SRR9219937.asm1 (Gibbons-Lab/2021_microbiome_course_data): TCA cycle
Organism: an organism or community that the file does not name
4 reactions and 7 genes.
The model file names no subsystems; reactions are grouped by the subsystem or pathway that their identifiers have in BiGG, VMH, KEGG or MetaCyc, so a group may be only a fragment of its pathway.

- Fumarate + Menaquinol 6 -> Menaquinone 6 + Succinate in the cytosol. FRD5 (EC 1.3.99.1), encoded by k141_106_36.
- ATP + Bicarbonate + Pyruvate -> ADP + H+ + Oxaloacetate + Phosphate in the cytosol. Pyruvate carboxylase (EC 6.4.1.1), encoded by k141_167_40 or k141_167_41.
- Dihydrolipoamide + NAD+ -> H+ + Lipoamide + NADH in the cytosol. Pyruvate dehydrogenase (dihydrolipoamide dehydrogenase) reversible (EC 1.8.1.4), encoded by k141_196_179 or k141_79_13 or k141_84_32.
- 2-Oxoglutarate + H+ + Lipoamide <-> CO2 + S Succinyldihydrolipoamide in the cytosol. Oxoglutarate dehydrogenase (lipoamide) (EC 1.2.4.2), encoded by k141_77_22.

Genes: k141_77_22, k141_106_36, k141_167_40, k141_167_41, k141_196_179, k141_79_13, k141_84_32